One subsystem of AGORA2 Sarcina nov ERR1022372, a genome-scale metabolic model of Sarcina nov ERR1022372, version 2.01: 5 reactions and 11 genes.

reaction | equation | compartment | EC | gene rule | PMID
glutamate racemase | D-Glutamate ⇌ L-glutamate | cytosol | 5.1.1.3 | ERR1022372.contigs.RAST.CDS.1475 | -
Glutamine Synthetase | ATP + L-glutamate + Ammonium → ADP + L-glutamine + proton + hydrogenphosphate | cytosol | 6.3.1.2 | ERR1022372.contigs.RAST.CDS.1349 or ERR1022372.contigs.RAST.CDS.2951 | -
glutaminase | L-glutamine + Water → L-glutamate + Ammonium | cytosol | 1.4.1.13, 1.4.7.1, 3.5.1.2, 3.5.1.38, 4.3.3.6, 6.3.4.2, 6.3.5.2, 6.3.5.4, 6.3.5.5 | ERR1022372.contigs.RAST.CDS.1652 or ERR1022372.contigs.RAST.CDS.2631 | -
glutamate dehydrogenase (NADP) | L-glutamate + Water + Nicotinamide adenine dinucleotide phosphate ⇌ 2-Oxoglutarate + proton + Nicotinamide adenine dinucleotide phosphate - reduced + Ammonium | cytosol | 1.4.1.4 | ERR1022372.contigs.RAST.CDS.3174 | -
L-Glutamate:NADP+ oxidoreductase (transaminating) | 2 L-glutamate + Nicotinamide adenine dinucleotide phosphate ⇌ 2-Oxoglutarate + L-glutamine + proton + Nicotinamide adenine dinucleotide phosphate - reduced | cytosol | 1.4.1.13 | (ERR1022372.contigs.RAST.CDS.1794 or ERR1022372.contigs.RAST.CDS.2948 or ERR1022372.contigs.RAST.CDS.1396) and (ERR1022372.contigs.RAST.CDS.2949 or ERR1022372.contigs.RAST.CDS.2815) | -

Subsystem: Glutamate metabolism